Streptomycin biosynthesis in Firmicutes bacterium CAG:170 (metagenomic species pangenome msp_0361)
Subsystem of Gut microbiome atlas model msp_0361, a genome-scale metabolic model of Firmicutes bacterium CAG:170 (metagenomic species pangenome msp_0361). It holds 7 reactions.
The model file names no subsystems; reactions are grouped by the subsystem or pathway that their identifiers have in BiGG, VMH, KEGG or MetaCyc, so a group may be only a fragment of its pathway.

1. ATP:D-glucose 6-phosphotransferase (rxn00216), EC 2.7.1.1, 2.7.1.2
   ATP + D-Glucose => ADP + D-glucose-6-phosphate  (cytosol)

2. myo-Inositol:NAD+ 2-oxidoreductase (rxn00879), EC 1.1.1.18
   NADH + H+ + 2-Inosose => NAD + L-Inositol  (cytosol)

3. 1D-myo-Inositol 3-phosphate phosphahydrolase (rxn00883), EC 3.1.3.25
   H2O + Inositol 3-phosphate => Phosphate + H+ + L-Inositol  (cytosol)

4. dTTP:alpha-D-glucose-1-phosphate thymidylyltransferase (rxn01675), EC 2.7.7.24, 2.7.7.33
   Glucose-1-phosphate + TTP <=> PPi + dTDPglucose  (cytosol)

5. dTDPglucose 4,6-hydro-lyase (rxn01997), EC 4.2.1.46
   dTDPglucose => H2O + dTDP-4-oxo-6-deoxy-D-glucose  (cytosol)

6. dTDP-4-dehydro-6-deoxy-D-glucose 3,5-epimerase (rxn02000), EC 5.1.3.13
   dTDP-4-oxo-6-deoxy-D-glucose <=> dTDP-4-oxo-L-rhamnose  (cytosol)

7. dTDP-6-deoxy-L-mannose:NADP+ 4-oxidoreductase (rxn02003), EC 1.1.1.133
   NADPH + H+ + dTDP-4-oxo-L-rhamnose => NADP + dTDP-rhamnose  (cytosol)